One subsystem of GCF_902166105.1 (pascalaldo/bigg_models_data), a genome-scale metabolic model of an organism or community that the file does not name: 5 reactions and 1 gene.
The model file names no subsystems; reactions are grouped by the subsystem or pathway that their identifiers have in BiGG, VMH, KEGG or MetaCyc, so a group may be only a fragment of its pathway.

- Beta Alaninamide + H2O -> Beta-Alanine + Ammonium in the cytosol. Beta Alaninamide amidohydrolase, encoded by CLOINNGCF_902166105_04980.
- Beta alanylL alanine + H2O -> D-Alanine + L-Alanine in the cytosol. Beta alanine L alanine dipeptidase, encoded by CLOINNGCF_902166105_04980.
- Beta alanyl beta alanine + H2O -> 2 D-Alanine in the cytosol. Beta alanine beta alanine dipeptidase, encoded by CLOINNGCF_902166105_04980.
- Beta alanylL glycine + H2O -> D-Alanine + Glycine in the cytosol. Beta alanine L glycine dipeptidase, encoded by CLOINNGCF_902166105_04980.
- Beta alanylL leucine + H2O -> D-Alanine + L-Leucine in the cytosol. Beta alanine L leucine dipeptidase, encoded by CLOINNGCF_902166105_04980.

Subsystem: Alternate Carbon and Nitrogen source, Dipeptide Metabolism